One subsystem of AGORA2 Escherichia coli ATCC 8739, a genome-scale metabolic model of Escherichia coli ATCC 8739, version 2.01: 7 reactions and 14 genes.

1. GTP:alpha-D-glucose-1-phosphate guanylyltransferase
   D-Glucose 1-phosphate + GTP + H+ → GDP-glucose + Diphosphate  (cytosol)
   Genes: WP_000011603.1 or ECOLC_RS14390

2. CDP-3,6-dideoxy-D-glucose 2-epimerase
   CDP-3,6-dideoxy-D-glucose ⇌ CDP-3,6-dideoxy-D-mannose  (cytosol)
   Genes: WP_012304930.1 or ECOLC_RS22760

3. ADP:glucose-1-phosphate adenylyltransferase
   ADP + D-Glucose 1-phosphate + H+ ⇌ ADP alpha-D-glucoside(2-) + phosphate  (cytosol)
   Genes: WP_001090386.1

4. Glucose-1-Phosphate Thymidylyltransferase, EC 2.7.7.24
   dTTP + D-Glucose 1-phosphate + H+ → dTDP-glucose(2-) + Diphosphate  (cytosol)
   Genes: ECOLC_RS08570 or WP_000857522.1 or ECOLC_RS17550
   MetaNetX MNXR69063

5. DTDPglucose 4, 6-Dehydratase, EC 4.2.1.46
   dTDP-glucose(2-) → dTDP-4-dehydro-6-deoxy-alpha-D-glucose(2-) + H2O  (cytosol)
   Genes: WP_000699422.1 or ECOLC_RS08560
   MetaNetX MNXR5009

6. ADP:D-ribose-5-phosphate adenylyltransferase
   ADP + H+ + alpha-D-Ribose 5-phosphate ⇌ ADPribose + phosphate  (cytosol)
   Genes: WP_000859524.1 or ECOLC_RS18135

7. ATP:D-ribose-5-phosphate 1-phosphotransferase
   ATP + alpha-D-Ribose 5-phosphate ⇌ ADP + H+ + D-Ribose 1,5-bisphosphate  (cytosol)
   Genes: ECOLC_RS12800 or WP_000068087.1

Subsystem: Nucleotide sugar metabolism